Nucleotide interconversion in Escherichia coli DEC2A
Subsystem of AGORA2 Escherichia coli DEC2A, a genome-scale metabolic model of Escherichia coli DEC2A, version 2.01. It holds 87 reactions and 79 genes.

1. 2,3-Cyclic UMP 3-nucleotidohydrolase (23PDE2), EC 3.1.4.16
   2,3-cyclic UMP(1-) + H2O => 3-UMP(2-) + H+  (cytosol)
   Genes: BD68_RS00215

2. 2,3-Cyclic CMP 3-nucleotidohydrolase (23PDE4), EC 3.1.4.16
   2,3-Cyclic CMP + H2O => 3-cmp + H+  (cytosol)
   Genes: BD68_RS00215

3. 2,3-Cyclic AMP 3-nucleotidohydrolase (23PDE7), EC 3.1.4.16
   2,3-Cyclic AMP + H2O => 3-AMP(2-) + H+  (cytosol)
   Genes: BD68_RS00215

4. 2,3-Cyclic GMP 3-nucleotidohydrolase (23PDE9), EC 3.1.4.16
   2,3-Cyclic GMP + H2O => 3-GMP + H+  (cytosol)
   Genes: BD68_RS00215

5. Adenylate Kinase (ADK1), EC 2.7.4.3
   AMP + ATP <=> 2 ADP  (cytosol)
   Genes: 868138.3.792_17.peg

6. adenylate kinase (Inorganic triphosphate) (ADK2), EC 2.7.4.3
   AMP + triphosphate(5-) <=> ADP + Diphosphate  (cytosol)
   Genes: WP_001313630.1 or BD68_RS18940

7. Adentylate Kinase (GTP) (ADK3), EC 2.7.4.10, 2.7.4.4
   AMP + GTP <=> ADP + GDP  (cytosol)
   Genes: 868138.3.792_17.peg

8. Adenylate Cyclase (ADNCYC), EC 4.6.1.1
   ATP => 3,5-cyclic AMP(1-) + Diphosphate  (cytosol)
   Genes: (BD68_RS06825 or WP_000281694.1 or BD68_RS02690) or (BD68_RS02690 or WP_000281694.1 or BD68_RS06825)

9. 3, 5-Cyclic-Nucleotide Phosphodiesterase (PDE1), EC 3.1.4.17, 3.1.4.53
   3,5-cyclic AMP(1-) + H2O => AMP + H+  (cytosol)
   Genes: BD68_RS06915

10. ADPribose Diphosphatase (ADPRDP), EC 3.6.1.13
   ADPribose + H2O => AMP + 2 H+ + alpha-D-Ribose 5-phosphate  (cytosol)
   Genes: WP_000917117.1 or BD68_RS06905

11. AMP nucleosidase (AMPN), EC 3.2.2.4
   AMP + H2O => Adenine + alpha-D-Ribose 5-phosphate  (cytosol)
   Genes: BD68_RS11885 or WP_001060231.1

12. adenine deaminase (ADD), EC 3.5.4.2
   Adenine + H2O + H+ => Hypoxanthine + Ammonium  (cytosol)
   Genes: WP_001065680.1 or BD68_RS03325

13. hypoxanthine dehydrogenase (HXAND), EC 1.17.1.4
   H2O + Hypoxanthine + NAD+ => H+ + NADH + Xanthine  (cytosol)
   Genes: BD68_RS07920 or BD68_RS07915 or BD68_RS07910

14. Purine-Nucleoside Phosphorylase (Xanthosine) (PUNP7), EC 2.4.2.-, 2.4.2.1
   phosphate + xanthosine <=> alpha-D-Ribose 1-phosphate + Xanthine  (cytosol)
   Genes: BD68_RS21445 or BD68_RS09575 or (WP_000224879.1 or WP_000283878.1)

15. Purine-Nucleoside Phosphorylase (Adenosine) (PUNP1), EC 2.4.2.1
   Adenosine + phosphate <=> Adenine + alpha-D-Ribose 1-phosphate  (cytosol)
   Genes: BD68_RS21445 or BD68_RS09575 or (WP_000283878.1 or WP_000224879.1)

16. Ap4A hydrolase (AP4AH), EC 3.6.1.41
   P(1),P(4)-bis(5-adenosyl) tetraphosphate(4-) + H2O => 2 ADP + 2 H+  (cytosol)
   Genes: BD68_RS21115

17. 3, 5-Bisphosphate Nucleotidase (BPNT), EC 3.1.3.7, 3.1.3.97
   H2O + adenosine 3,5-bismonophosphate(4-) => AMP + phosphate  (cytosol)
   Genes: BD68_RS00210 or WP_001241881.1

18. 3,5-Cyclic-nucleotide 5-nucleotidohydrolase (CNNH)
   3,5-Cyclic nucleotide + H2O <=> Nucleoside 5-phosphate  (cytosol)
   Genes: BD68_RS06915

19. ATPcytidine 5-Phosphotransferase (CYTDK1), EC 2.7.1.213, 2.7.1.48
   ATP + Cytidine => ADP + CMP + H+  (cytosol)
   Genes: BD68_RS11235 or WP_001410374.1 or (WP_000808354.1 or BD68_RS08155)

20. cytidine kinase (GTP) (CYTDK2), EC 2.7.1.213, 2.7.1.48
   Cytidine + GTP => CMP + GDP + H+  (cytosol)
   Genes: BD68_RS11235 or WP_001410374.1 or (BD68_RS08155 or WP_000808354.1)

21. Cytidylate Kinase (CMP) (CYTK1), EC 2.7.4.14, 2.7.4.25
   ATP + CMP <=> ADP + CDP  (cytosol)
   Genes: BD68_RS16780 or WP_000125016.1

22. adenylate kinase (CTP) (ADK5)
   AMP + CTP <=> ADP + CDP  (cytosol)
   Genes: 868138.3.792_17.peg

23. Nucleoside-Diphosphate Kinase (ATP:CDP) (NDPK3), EC 2.7.4.6
   ATP + CDP <=> ADP + CTP  (cytosol)
   Genes: BD68_RS09030 or WP_000963849.1

24. dCTP deaminase (DCTPD2), EC 3.5.4.13
   CTP + H2O + H+ => Ammonium + UTP  (cytosol)
   Genes: WP_001234767.1 or BD68_RS11240

25. CTP Synthase (NH3) (CTPS1), EC 6.3.4.2
   ATP + Ammonium + UTP => ADP + CTP + 2 H+ + phosphate  (cytosol)
   Genes: BD68_RS08270 or (WP_000207680.1 or BD68_RS05850)

26. ribonucleoside-triphosphate reductase (CTP) (RNTR3), EC 1.17.4.2
   CTP + Reduced thioredoxin => dCTP + H2O + Oxidized thioredoxin  (cytosol)
   Genes: BD68_RS00105

27. adenylate kinase (dCTP) (ADK8)
   AMP + dCTP <=> ADP + dCDP  (cytosol)
   Genes: 868138.3.792_17.peg

28. Cytidylate Kinase (dCMP) (CYTK2), EC 2.7.4.13, 2.7.4.14, 2.7.4.25
   ATP + dCMP <=> ADP + dCDP  (cytosol)
   Genes: BD68_RS16780 or WP_000125016.1

29. Nucleoside-Diphosphate Kinase (ATP:dCDP) (NDPK7), EC 2.7.4.6
   ATP + dCDP <=> ADP + dCTP  (cytosol)
   Genes: BD68_RS09030 or WP_000963849.1

30. dCTP deaminase (DCTPD), EC 3.5.4.13
   dCTP + H2O + H+ => dUTP + Ammonium  (cytosol)
   Genes: BD68_RS11240 or WP_001234767.1

31. adenylate kinase (dUTP) (ADK11)
   AMP + dUTP <=> ADP + dUDP  (cytosol)
   Genes: 868138.3.792_17.peg

32. Nucleoside-Diphosphate Kinase (ATP:dUDP) (NDPK6), EC 2.7.4.6
   ATP + dUDP <=> ADP + dUTP  (cytosol)
   Genes: BD68_RS09030 or WP_000963849.1

33. ATP:dUMP Phosphotransferase (URIDK3), EC 3.2.1.18
   ATP + dUMP <=> ADP + dUDP  (cytosol)
   Genes: BD68_RS00820 or WP_001295237.1 or BD68_RS03580

34. UTPcytidine 5-phosphotransferase (CYTDK4), EC 2.7.1.48
   Cytidine + UTP => CMP + H+ + UDP  (cytosol)
   Genes: BD68_RS11235 or WP_001410374.1 or (BD68_RS08155 or WP_000808354.1)

35. Nucleoside-Diphosphate Kinase (ATP:UDP) (NDPK2), EC 2.7.4.6
   ATP + UDP <=> ADP + UTP  (cytosol)
   Genes: 868138.3.3068_16.peg

36. ribonucleoside-triphosphate reductase (UTP) (RNTR4), EC 1.17.4.2
   Reduced thioredoxin + UTP => dUTP + H2O + Oxidized thioredoxin  (cytosol)
   Genes: BD68_RS00105

37. Uridine triphosphate:AMP phosphotransferase (UTPATPT), EC 2.7.4.10
   AMP + UTP <=> ADP + UDP  (cytosol)
   Genes: 868138.3.792_17.peg

38. Ribonucleoside-Diphosphate Reductase (CDP) (RNDR3), EC 1.17.4.1
   CDP + Reduced thioredoxin => dCDP + H2O + Oxidized thioredoxin  (cytosol)
   Genes: BD68_RS10325 or (BD68_RS06590 and BD68_RS06595 and BD68_RS06585) or BD68_RS10330

39. Deoxyguanylate Kinase (dGMP:ATP) (DGK1), EC 2.7.4.12, 2.7.4.13, 2.7.4.8
   ATP + dGMP <=> ADP + dGDP  (cytosol)
   Genes: (BD68_RS00820 or WP_001295237.1 or BD68_RS03580) or (WP_001295237.1 or BD68_RS03580 or BD68_RS00820)

40. adenylate kinase (dGTP) (ADK9)
   AMP + dGTP <=> ADP + dGDP  (cytosol)
   Genes: 868138.3.792_17.peg

41. Nucleoside-Diphosphate Kinase (ATP:dGDP) (NDPK5), EC 2.7.4.6
   ATP + dGDP <=> ADP + dGTP  (cytosol)
   Genes: BD68_RS09030 or WP_000963849.1

42. Deoxyuridine Kinase (ATP:Deoxyuridine) (DURIK1), EC 2.7.1.145, 2.7.1.21
   ATP + Deoxyuridine => ADP + dUMP + H+  (cytosol)
   Genes: (WP_000068076.1 or BD68_RS15085) or WP_001173653.1

43. Thymidylate Synthase (TMDS), EC 2.1.1.45
   dUMP + 5,10-Methylenetetrahydrofolate => 7,8-Dihydrofolate + dTMP  (cytosol)
   Genes: 868138.3.3291_20.peg

44. DTMP Kinase (DTMPK), EC 2.7.4.12, 2.7.4.13, 2.7.4.9
   ATP + dTMP => ADP + dTDP  (cytosol)
   Genes: WP_001076275.1 or WP_001257002.1 or WP_001190677.1 or BD68_RS15835

45. adenylate kinase (dTTP) (ADK10)
   AMP + dTTP <=> ADP + dTDP  (cytosol)
   Genes: 868138.3.792_17.peg

46. Nucleoside-Diphosphate Kinase (ATP:dTDP) (NDPK4), EC 2.7.4.6
   ATP + dTDP <=> ADP + dTTP  (cytosol)
   Genes: BD68_RS09030 or WP_000963849.1

47. Deoxyuridine Phosphorylase (DURIPP), EC 2.4.2.1, 2.4.2.2, 2.4.2.3, 2.4.2.4
   Deoxyuridine + phosphate <=> 2-Deoxy-D-ribose 1-phosphate + uracil  (cytosol)
   Genes: BD68_RS21445 or (WP_000283878.1 or WP_000224879.1)

48. guanosine-5-triphosphate,3-diphosphate diphosphatase (GTPDPDP), EC 3.6.1.40
   Guanosine 3-diphosphate 5-triphosphate + H2O => H+ + phosphate + Guanosine 3,5-bis(diphosphate)  (cytosol)
   Genes: BD68_RS02825 or WP_001314257.1

49. guanosine-3,5-bis(diphosphate) 3-diphosphatase (PPGPPDP), EC 3.1.7.2
   H2O + Guanosine 3,5-bis(diphosphate) => GDP + Diphosphate  (cytosol)
   Genes: BD68_RS08250 or BD68_RS03570

50. GTP:GTP guanylyltransferase (GTPGT)
   2 GTP + H+ <=> Bis(5-guanosyl) tetraphosphate/GppppG + Diphosphate  (cytosol)
   Genes: WP_000340177.1

51. Inosine hydrolase (INSH), EC 3.2.2.8
   H2O + Inosine => Hypoxanthine + D-ribose  (cytosol)
   Genes: BD68_RS21230 or BD68_RS10665

52. Nucleoside-Diphosphate Kinase (ATP:GDP) (NDPK1), EC 2.7.4.6
   ATP + GDP <=> ADP + GTP  (cytosol)
   Genes: BD68_RS09030 or WP_000963849.1

53. Nucleoside-Diphosphate Kinase (ATP:DIDP) (NDPK10), EC 2.7.4.6
   ATP + dIDP <=> ADP + dITP(4-)  (cytosol)
   Genes: WP_000963849.1

54. ATP:nucleoside-phosphate phosphotransferase (NPPH)
   ATP + Nucleoside phosphate <=> ADP + Nucleoside diphosphate  (cytosol)
   Genes: BD68_RS00820 or WP_001295237.1 or BD68_RS03580

55. 5-Nucleotidase (dAMP) (NTD6), EC 3.1.3.5, 3.1.3.89
   dAMP(2-) + H2O => 2-deoxyadenosine + phosphate  (cytosol)
   Genes: BD68_RS01940 or BD68_RS01955 or BD68_RS18910 or BD68_RS01950

56. Deoxyadenosine Deaminase (DADA), EC 3.5.4.4
   2-deoxyadenosine + H2O + H+ => Deoxyinosine + Ammonium  (cytosol)
   Genes: BD68_RS13560 or WP_000567523.1

57. 5-Nucleotidase (AMP) (NTD7), EC 3.1.3.5
   AMP + H2O => Adenosine + phosphate  (cytosol)
   Genes: BD68_RS01955 or BD68_RS01940 or BD68_RS01950 or BD68_RS18910

58. Adenosine Kinase (ADNK1), EC 2.7.1.20, 2.7.1.74
   Adenosine + ATP => ADP + AMP + H+  (cytosol)
   Genes: BD68_RS20850 or WP_001269526.1

59. 5-Nucleotidase (dGMP) (NTD8), EC 3.1.3.5, 3.1.3.89
   dGMP + H2O => Deoxyguanosine + phosphate  (cytosol)
   Genes: BD68_RS01940 or BD68_RS01955 or BD68_RS18910 or BD68_RS01950

60. 3, 5-Cyclic-Nucleotide Phosphodiesterase (PDE4), EC 3.1.4.17, 3.1.4.35
   3,5-cyclic GMP(1-) + H2O => GMP + H+  (cytosol)
   Genes: BD68_RS06915

61. Guanylate Kinase (GMP:ATP) (GK1), EC 2.7.4.8
   ATP + GMP <=> ADP + GDP  (cytosol)
   Genes: (WP_001295237.1 or BD68_RS03580 or BD68_RS00820) or (BD68_RS00820 or BD68_RS03580 or WP_001295237.1)

62. guanylate kinase (GMPdATP) (GK2), EC 2.7.4.8
   dATP + GMP <=> dADP + GDP  (cytosol)
   Genes: BD68_RS00820 or WP_001295237.1 or BD68_RS03580

63. adenylate kinase (dATP) (ADK7)
   AMP + dATP <=> ADP + dADP  (cytosol)
   Genes: 868138.3.792_17.peg

64. Nucleoside-Diphosphate Kinase (ATP:dADP) (NDPK8), EC 2.7.4.6
   ATP + dADP <=> ADP + dATP  (cytosol)
   Genes: BD68_RS09030 or WP_000963849.1

65. ATP:AMP Phosphotransferase Ec:2.7.4.11 (r0345)
   ATP + dAMP(2-) <=> ADP + dADP  (cytosol)
   Genes: WP_001313630.1 or BD68_RS18940

66. GMP Reductase (GMPR), EC 1.7.1.7
   GMP + 2 H+ + NADPH => IMP + NADP+ + Ammonium  (cytosol)
   Genes: 868138.3.358.peg

67. Adenylosuccinate Synthase (ADSS), EC 6.3.4.4
   L-aspartate + GTP + IMP => N6-(1,2-Dicarboxyethyl)-AMP + GDP + 2 H+ + phosphate  (cytosol)
   Genes: 868138.3.4962.peg

68. IMP Dehydrogenase (IMPD), EC 1.1.1.205
   H2O + IMP + NAD+ => H+ + NADH + Xanthosine 5-phosphate  (cytosol)
   Genes: 868138.3.3051_19.peg

69. GMP Synthase (GMPS2), EC 6.3.5.2
   ATP + L-glutamine + H2O + Xanthosine 5-phosphate => AMP + L-glutamate + GMP + 2 H+ + Diphosphate  (cytosol)
   Genes: 868138.3.3052_17.peg

70. 5-Nucleotidase (GMP) (NTD9), EC 3.1.3.5
   GMP + H2O => Guanosine + phosphate  (cytosol)
   Genes: BD68_RS01955 or BD68_RS01940 or BD68_RS01950 or BD68_RS18910

71. Guanosine ribohydrolase (GNNUC), EC 3.2.2.1
   Guanosine + H2O => Guanine + D-ribose  (cytosol)
   Genes: BD68_RS21230 or BD68_RS10665

72. guanosine kinase (GSNK), EC 2.7.1.73
   ATP + Guanosine => ADP + GMP + H+  (cytosol)
   Genes: BD68_RS18925

73. Guanosine Aminohydrolase (r1384), EC 3.5.4.15
   Guanosine + H2O + H+ <=> Ammonium + xanthosine  (cytosol)
   Genes: BD68_RS11410

74. Xanthosine hydrolase (XTSNH), EC 3.2.2.8
   H2O + xanthosine => D-ribose + Xanthine  (cytosol)
   Genes: BD68_RS10665 or BD68_RS21230

75. 5-Nucleotidase (XMP) (NTD10), EC 3.1.3.5
   H2O + Xanthosine 5-phosphate => phosphate + xanthosine  (cytosol)
   Genes: BD68_RS01955 or BD68_RS01940 or BD68_RS01950 or BD68_RS18910

76. Ribonucleoside-Diphosphate Reductase (ADP) (RNDR1), EC 1.17.4.1
   ADP + Reduced thioredoxin => dADP + H2O + Oxidized thioredoxin  (cytosol)
   Genes: BD68_RS10325 or (BD68_RS06590 and BD68_RS06585 and BD68_RS06595) or BD68_RS10330

77. Ribonucleoside-Diphosphate Reductase (GDP) (RNDR2), EC 1.17.4.1
   GDP + Reduced thioredoxin => dGDP + H2O + Oxidized thioredoxin  (cytosol)
   Genes: BD68_RS10325 or (BD68_RS06590 and BD68_RS06595 and BD68_RS06585) or BD68_RS10330

78. Ribonucleoside-Diphosphate Reductase (UDP) (RNDR4), EC 1.17.4.1
   Reduced thioredoxin + UDP => dUDP + H2O + Oxidized thioredoxin  (cytosol)
   Genes: BD68_RS10325 or (BD68_RS06595 and BD68_RS06585 and BD68_RS06590) or BD68_RS10330

79. ribonucleoside-triphosphate reductase (ATP) (RNTR1), EC 1.17.4.2
   ATP + Reduced thioredoxin => dATP + H2O + Oxidized thioredoxin  (cytosol)
   Genes: BD68_RS00105

80. ribonucleoside-triphosphate reductase (GTP) (RNTR2), EC 1.17.4.2
   GTP + Reduced thioredoxin => dGTP + H2O + Oxidized thioredoxin  (cytosol)
   Genes: BD68_RS00105

81. Sulfate Adenylyltransferase (SADT), EC 2.7.7.4
   ATP + H+ + sulfate => 5-adenylyl sulfate(2-) + Diphosphate  (cytosol)
   Genes: 868138.3.3207_9.peg or 868138.3.3208_10.peg

82. Adenylyl-Sulfate Kinase (ADSK), EC 2.7.1.25
   5-adenylyl sulfate(2-) + ATP => ADP + H+ + Phosphoadenosine phosphosulfate  (cytosol)
   Genes: 868138.3.3206.peg

83. 3, 5-Bisphosphate Nucleotidase (Paps) (BPNT2), EC 3.1.3.7
   H2O + Phosphoadenosine phosphosulfate => 5-adenylyl sulfate(2-) + phosphate  (cytosol)
   Genes: WP_001241881.1

84. Thymidine Kinase (ATP:Thymidine) (TMDK1), EC 2.7.1.145, 2.7.1.21
   ATP + Thymidine => ADP + dTMP + H+  (cytosol)
   Genes: (BD68_RS15085 or WP_000068076.1) or WP_001173653.1

85. UMP Kinase (UMPK), EC 2.7.4.14, 2.7.4.22, 2.7.4.4
   ATP + UMP <=> ADP + UDP  (cytosol)
   Genes: (BD68_RS18940 or WP_001313630.1) or (BD68_RS00820 or BD68_RS03580 or WP_001295237.1)

86. ITPcytidine 5-phosphotransferase (CYTDK3), EC 2.7.4.14
   Cytidine + ITP(3-) => CMP + H+ + IDP(3-)  (cytosol)
   Genes: (WP_000125016.1 or BD68_RS16780) or (WP_000808354.1 or BD68_RS08155)

87. Nucleoside-Diphosphate Kinase (ATP:IDP) (NDPK9), EC 2.7.4.6
   ATP + IDP(3-) <=> ADP + ITP(3-)  (cytosol)
   Genes: BD68_RS09030 or WP_000963849.1

Genes: BD68_RS00215, WP_001065680.1, BD68_RS03325, 868138.3.792_17.peg, WP_001313630.1, BD68_RS18940, BD68_RS06825, WP_000281694.1, BD68_RS02690, BD68_RS20850, WP_001269526.1, WP_000917117.1, BD68_RS06905, 868138.3.3206.peg, 868138.3.4962.peg, BD68_RS11885, WP_001060231.1, BD68_RS21115, BD68_RS00210, WP_001241881.1, BD68_RS06915, BD68_RS08270, WP_000207680.1, BD68_RS05850, BD68_RS11235, WP_001410374.1, WP_000808354.1, BD68_RS08155, WP_000125016.1, BD68_RS16780, BD68_RS13560, WP_000567523.1, BD68_RS11240, WP_001234767.1, BD68_RS00820, WP_001295237.1, BD68_RS03580, WP_001076275.1, WP_001257002.1, WP_001190677.1, BD68_RS15835, WP_000068076.1, BD68_RS15085, WP_001173653.1, BD68_RS21445, WP_000283878.1, WP_000224879.1, 868138.3.358.peg, 868138.3.3052_17.peg, BD68_RS21230, BD68_RS10665, BD68_RS18925, BD68_RS02825, WP_001314257.1, WP_000340177.1, BD68_RS07920, BD68_RS07915, BD68_RS07910, 868138.3.3051_19.peg, BD68_RS09030, WP_000963849.1, 868138.3.3068_16.peg, BD68_RS01955, BD68_RS01940, BD68_RS01950, BD68_RS18910, BD68_RS08250, BD68_RS03570, BD68_RS09575, BD68_RS10325, BD68_RS06590, BD68_RS06585, BD68_RS06595, BD68_RS10330, BD68_RS00105, 868138.3.3207_9.peg, 868138.3.3208_10.peg, 868138.3.3291_20.peg, BD68_RS11410